Pathway: Metabolic pathways - Afipia carboxydohydrogena (part 5 of 7)
KEGG pathway pcax01100
Organism: Afipia carboxydohydrogena (Prokaryotes > Bacteria > Alphaproteobacteria > Afipia)
Projected from a reference pathway through KEGG orthologs, so not all of it need apply to this organism.

## Further reactions
- Propenoyl-CoA <=> Propanoyl-CoA. Propanoyl-CoA + NADP+ <=> Propenoyl-CoA + NADPH + H+ (R00919, EC 1.3.1.-). Catalysed by acrylyl-CoA reductase (NADPH): AFIC_002342.
- (S)-Methylmalonyl-CoA <=> (R)-Methylmalonyl-CoA. (R)-Methylmalonyl-CoA <=> (S)-Methylmalonyl-CoA (R02765, EC 5.1.99.1). Catalysed by methylmalonyl-CoA/ethylmalonyl-CoA epimerase: mce (AFIC_001565).
- 4-Hydroxybutyryl-CoA <=> Crotonoyl-CoA. 4-Hydroxybutyryl-CoA <=> Crotonoyl-CoA + H2O (R10782, EC 4.2.1.120). Catalysed by 4-hydroxybutyryl-CoA dehydratase / vinylacetyl-CoA-Delta-isomerase: AFIC_003134.
- Catechol <=> 2-Hydroxymuconate semialdehyde. Catechol + Oxygen <=> 2-Hydroxymuconate semialdehyde (R00816, EC 1.13.11.2). Catalysed by catechol 2,3-dioxygenase: AFIC_003000.
- 2-Hydroxymuconate <=> gamma-Oxalocrotonate (R03966, EC 5.3.2.6). Catalysed by 4-oxalocrotonate tautomerase: AFIC_001385, AFIC_002760.
- 4-Methylcatechol <=> 2-Hydroxy-5-methyl-cis,cis-muconic semialdehyde. 4-Methylcatechol + Oxygen <=> 2-Hydroxy-5-methyl-cis,cis-muconic semialdehyde (R05295, EC 1.13.11.2). Catalysed by catechol 2,3-dioxygenase: AFIC_003000.
- 2-Hydroxy-5-methyl-cis,cis-muconate <=> 2-Oxo-5-methyl-cis-muconate (R05389, EC 5.3.2.6). Catalysed by 4-oxalocrotonate tautomerase: AFIC_001385, AFIC_002760.
- 3-Oxo-OPC8-CoA <=> OPC6-CoA. OPC6-CoA + Acetyl-CoA <=> CoA + 3-Oxo-OPC8-CoA (R07891, EC 2.3.1.16). Catalysed by acetyl-CoA acyltransferase: AFIC_000568.
- 3-Oxo-OPC6-CoA <=> OPC4-CoA. OPC4-CoA + Acetyl-CoA <=> CoA + 3-Oxo-OPC6-CoA (R07895, EC 2.3.1.16). Catalysed by acetyl-CoA acyltransferase: AFIC_000568.
- 3-Oxo-OPC4-CoA <=> (+)-7-Isojasmonic acid CoA. (+)-7-Isojasmonic acid CoA + Acetyl-CoA <=> CoA + 3-Oxo-OPC4-CoA (R07899, EC 2.3.1.16). Catalysed by acetyl-CoA acyltransferase: AFIC_000568.
- Acetoacetyl-CoA <=> (R)-3-Hydroxybutanoyl-CoA. (R)-3-Hydroxybutanoyl-CoA + NADP+ <=> Acetoacetyl-CoA + NADPH + H+ (R01977, EC 1.1.1.36). Catalysed by acetoacetyl-CoA reductase: phbB (AFIC_000366).
- (2S)-Ethylmalonyl-CoA <=> (2R)-Ethylmalonyl-CoA (R09979, EC 5.1.99.1). Catalysed by methylmalonyl-CoA/ethylmalonyl-CoA epimerase: mce.
- 2-Oxoglutarate <=> L-Glutamate. L-Glutamate + NADP+ + H2O <=> 2-Oxoglutarate + Ammonia + NADPH + H+ (R00248, EC 1.4.1.13, 1.4.1.4). Catalysed by glutamate dehydrogenase (NADP+): gdhA (AFIC_002445); glutamate synthase (NADPH) large chain: gltB (AFIC_000743); glutamate synthase (NADPH) small chain: AFIC_000742.
- 5'-Methylthioadenosine <=> 5-Methylthio-D-ribose. 5'-Methylthioadenosine + H2O <=> Adenine + 5-Methylthio-D-ribose (R01401, EC 3.2.2.9). Catalysed by adenosylhomocysteine nucleosidase: AFIC_000546.
- 5'-Methylthioadenosine <=> S-Methyl-5-thio-D-ribose 1-phosphate. 5'-Methylthioadenosine + Orthophosphate <=> Adenine + S-Methyl-5-thio-D-ribose 1-phosphate (R01402, EC 2.4.2.28). Catalysed by purine-nucleoside/S-methyl-5'-thioadenosine phosphorylase / adenosine deaminase: pgeF.
- Geranylgeranyl diphosphate <=> Prephytoene diphosphate. 2 Geranylgeranyl diphosphate <=> Diphosphate + Prephytoene diphosphate (R02065, EC 2.5.1.32). Catalysed by 15-cis-phytoene synthase: AFIC_001653.
- Prephytoene diphosphate <=> 15-cis-Phytoene. Prephytoene diphosphate <=> Diphosphate + 15-cis-Phytoene (R04218, EC 2.5.1.32). Catalysed by 15-cis-phytoene synthase: AFIC_001653.
- trans-Anhydromevalonate 5-phosphate <=> Isopentenyl phosphate. trans-Anhydromevalonate 5-phosphate <=> Isopentenyl phosphate + CO2 (R12895, EC 4.1.1.126). Catalysed by flavin prenyltransferase: AFIC_000771.
- Phosphoenolpyruvate <=> Pyruvate. ATP + Pyruvate <=> ADP + Phosphoenolpyruvate (R00200, EC 2.7.1.40). Catalysed by pyruvate kinase: pyk (AFIC_000825), pyk (AFIC_002039).
- 5-Oxopentanoate <=> Glutarate. 5-Oxopentanoate + NAD+ + H2O <=> Glutarate + NADH + H+ (R02401, EC 1.2.1.20). Catalysed by succinate-semialdehyde dehydrogenase / glutarate-semialdehyde dehydrogenase: AFIC_002470.
- (S)-2-Hydroxyglutarate <=> 2-Oxoglutarate. (S)-2-Hydroxyglutarate + Quinone <=> 2-Oxoglutarate + Hydroquinone (R12217, EC 1.1.5.13). Catalysed by (S)-2-hydroxyglutarate dehydrogenase: lhgO (AFIC_000907).
- Glutaryl-CoA <=> Crotonoyl-CoA. Glutaryl-CoA + Electron-transferring flavoprotein <=> Crotonoyl-CoA + Reduced electron-transferring flavoprotein + CO2 (R02488, EC 1.3.8.6). Catalysed by glutaryl-CoA dehydrogenase: AFIC_002316, AFIC_002501.
- Hydrogenobyrinate a,c diamide <=> Cob(II)yrinate a,c diamide. Hydrogenobyrinate a,c diamide + Cobalt ion + ATP + H2O <=> Cob(II)yrinate a,c diamide + Orthophosphate + ADP + H+ (R05227, EC 6.6.1.2). Catalysed by cobaltochelatase CobS: cobS (AFIC_000400); cobaltochelatase CobT: cobT (AFIC_000401).
- D-Ribulose 1-phosphate <=> Glycerone phosphate. D-Ribulose 1-phosphate <=> Glycerone phosphate + Glycolaldehyde (R12696, EC 4.1.2.17). Catalysed by L-fuculose-phosphate aldolase: AFIC_002925.
- Demethylmenaquinol <=> Menaquinol. Demethylmenaquinol + S-Adenosyl-L-methionine <=> Menaquinol + S-Adenosyl-L-homocysteine (R09736, EC 2.1.1.163). Catalysed by demethylmenaquinone methyltransferase / 2-methoxy-6-polyprenyl-1,4-benzoquinol methylase: ubiE.
- 2-Polyprenyl-6-methoxyphenol <=> 2-Methoxy-6-all-trans-polyprenyl-1,4-benzoquinol. 2-Polyprenyl-6-methoxyphenol + Oxygen <=> 2-Methoxy-6-all-trans-polyprenyl-1,4-benzoquinol + H2O (R12658, EC 1.14.13.-). Catalysed by 2-octaprenyl-6-methoxyphenol hydroxylase: AFIC_000223, AFIC_001699.
- Cob(II)yrinate a,c diamide <=> Adenosyl cobyrinate a,c diamide. 2 ATP + 2 Cob(II)yrinate a,c diamide + [Reduced NADPH---hemoprotein reductase] <=> 2 Triphosphate + 2 Adenosyl cobyrinate a,c diamide + [Oxidized NADPH---hemoprotein reductase] (R12184, EC 2.5.1.17). Catalysed by cob(I)alamin adenosyltransferase: AFIC_000670.
- 5-Carboxy-2-pentenoyl-CoA <=> (3S)-3-Hydroxyadipyl-CoA. 5-Carboxy-2-pentenoyl-CoA + H2O <=> (3S)-3-Hydroxyadipyl-CoA (R06942, EC 4.2.1.17). Catalysed by enoyl-CoA hydratase: AFIC_002499; 3-hydroxyacyl-CoA dehydrogenase / enoyl-CoA hydratase / 3-hydroxybutyryl-CoA epimerase: AFIC_000947.
- (3S)-3-Hydroxyadipyl-CoA <=> 3-Oxoadipyl-CoA. (3S)-3-Hydroxyadipyl-CoA + NAD+ <=> 3-Oxoadipyl-CoA + NADH + H+ (R06941, EC 1.1.1.157, 1.1.1.35). Catalysed by 3-hydroxybutyryl-CoA dehydrogenase: AFIC_000673, AFIC_002505; 3-hydroxyacyl-CoA dehydrogenase / enoyl-CoA hydratase / 3-hydroxybutyryl-CoA epimerase: AFIC_000947.
- 3-Oxoadipyl-CoA <=> Succinyl-CoA. Succinyl-CoA + Acetyl-CoA <=> CoA + 3-Oxoadipyl-CoA (R00829, EC 2.3.1.16). Catalysed by acetyl-CoA acyltransferase: AFIC_000568.
- Coproporphyrin III <=> Fe-coproporphyrin III. Fe-coproporphyrin III + 2 H+ <=> Coproporphyrin III + Fe2+ (R11329, EC 4.99.1.9). Catalysed by protoporphyrin/coproporphyrin ferrochelatase: hemH.
- L-Leucine <=> 4-Methyl-2-oxopentanoate. L-Leucine + 2-Oxoglutarate <=> 4-Methyl-2-oxopentanoate + L-Glutamate (R01090, EC 2.6.1.42). Catalysed by branched-chain amino acid aminotransferase: AFIC_000943, AFIC_002746.
- Oxaloacetate <=> L-Aspartate. L-Aspartate + 2-Oxoglutarate <=> Oxaloacetate + L-Glutamate (R00355, EC 2.6.1.1). Catalysed by aspartate aminotransferase: AFIC_002710.
- Glycine <=> 5-Aminolevulinate. Succinyl-CoA + Glycine <=> 5-Aminolevulinate + CoA + CO2 (R00830, EC 2.3.1.37). Catalysed by 5-aminolevulinate synthase: hemA (AFIC_002928).
- Anthraniloyl-CoA <=> 2-Methylquinolin-4-ol. Anthraniloyl-CoA + 2 Malonyl-CoA <=> 2-Methylquinolin-4-ol + 3 CO2 + 3 CoA (R12049, EC 2.3.1.-). Catalysed by acyl carrier protein: AFIC_001911.
- Indoleglycerol phosphate <=> Indole. Indoleglycerol phosphate <=> Indole + D-Glyceraldehyde 3-phosphate (R02340, EC 4.2.1.20). Catalysed by tryptophan synthase alpha chain: trpA; tryptophan synthase beta chain: trpB.
- Acetyl phosphate <=> Acetyl-CoA. Acetyl-CoA + Orthophosphate <=> CoA + Acetyl phosphate (R00230, EC 2.3.1.8). Catalysed by phosphate acetyltransferase: AFIC_002219.
- Acetate <=> Acetyl-CoA. ATP + Acetate + CoA <=> AMP + Diphosphate + Acetyl-CoA (R00235, EC 6.2.1.1). Catalysed by acetyl-CoA synthetase: acs (AFIC_000245).
- 5,10-Methylenetetrahydrofolate <=> 5-Methyltetrahydrofolate. 5-Methyltetrahydrofolate + NAD+ <=> 5,10-Methylenetetrahydrofolate + NADH + H+ (R07168, EC 1.5.1.54). Catalysed by methylenetetrahydrofolate reductase (NADH): metF (AFIC_000572).
- 2-trans,6-trans-Farnesal <=> Farnesoic acid. 2-trans,6-trans-Farnesal + NAD+ + H2O <=> Farnesoic acid + NADH + H+ (R08146, EC 1.2.1.3). Catalysed by aldehyde dehydrogenase (NAD+): AFIC_000845.
- 3-Ureidopropionate <=> beta-Alanine. 3-Ureidopropionate + H2O <=> beta-Alanine + CO2 + Ammonia (R00905, EC 3.5.1.6). Catalysed by beta-ureidopropionase / N-carbamoyl-L-amino-acid hydrolase: AFIC_002180.
- (R)-3-Ureidoisobutyrate <=> (R)-3-Amino-2-methylpropanoate. (R)-3-Ureidoisobutyrate + H2O <=> (R)-3-Amino-2-methylpropanoate + CO2 + Ammonia (R04666, EC 3.5.1.6). Catalysed by beta-ureidopropionase / N-carbamoyl-L-amino-acid hydrolase: AFIC_002180.
- Nicotinate <=> 6-Hydroxynicotinate. Nicotinate + H2O + 2 Ferricytochrome <=> 6-Hydroxynicotinate + 2 Ferrocytochrome + 2 H+ (R09473, EC 1.17.2.1). Catalysed by nicotinate dehydrogenase subunit A: AFIC_002245; nicotinate dehydrogenase subunit B: AFIC_002244.
- L-Threonine <=> 2-Oxobutanoate. L-Threonine <=> 2-Oxobutanoate + Ammonia (R00996, EC 4.3.1.19). Catalysed by threonine dehydratase: AFIC_001087.
- S-Adenosyl-L-homocysteine <=> S-Ribosyl-L-homocysteine. S-Adenosyl-L-homocysteine + H2O <=> S-Ribosyl-L-homocysteine + Adenine (R00194, EC 3.2.2.9). Catalysed by adenosylhomocysteine nucleosidase: AFIC_000546.
- 7,8-Dihydroneopterin 3'-triphosphate <=> 6-Pyruvoyltetrahydropterin. 7,8-Dihydroneopterin 3'-triphosphate <=> 6-Pyruvoyltetrahydropterin + Triphosphate (R04286, EC 4.2.3.12). Catalysed by 6-pyruvoyltetrahydropterin/6-carboxytetrahydropterin synthase: AFIC_002396, queD.
- Ammonia <=> L-Glutamine. ATP + L-Glutamate + Ammonia <=> ADP + Orthophosphate + L-Glutamine (R00253, EC 6.3.1.2). Catalysed by glutamine synthetase: glnA (AFIC_001532).
- (2R)-3-Sulfolactate <=> 3-Sulfopyruvate. (2R)-3-Sulfolactate + NAD+ <=> 3-Sulfopyruvate + NADH + H+ (R07136, EC 1.1.1.37). Catalysed by malate dehydrogenase: mdh.
- L-Tyrosine <=> 3-(4-Hydroxyphenyl)pyruvate. L-Tyrosine + 2-Oxoglutarate <=> 3-(4-Hydroxyphenyl)pyruvate + L-Glutamate (R00734, EC 2.6.1.1, 2.6.1.9). Catalysed by aspartate aminotransferase: AFIC_002710; histidinol-phosphate aminotransferase: hisC.
- 3-Oxopropanoate <=> Acetyl-CoA. 3-Oxopropanoate + CoA + NAD+ <=> Acetyl-CoA + CO2 + NADH + H+ (R00705, EC 1.2.1.18, 1.2.1.27). Catalysed by malonate-semialdehyde dehydrogenase (acetylating) / methylmalonate-semialdehyde dehydrogenase: AFIC_002286.
- 3-Oxopropanoate <=> Acetyl-CoA. 3-Oxopropanoate + CoA + NADP+ <=> Acetyl-CoA + CO2 + NADPH + H+ (R00706, EC 1.2.1.18). Catalysed by malonate-semialdehyde dehydrogenase (acetylating) / methylmalonate-semialdehyde dehydrogenase: AFIC_002286.
- Acetoacetate <=> (R)-3-Hydroxybutanoate. (R)-3-Hydroxybutanoate + NAD+ <=> Acetoacetate + NADH + H+ (R01361, EC 1.1.1.30). Catalysed by 3-hydroxybutyrate dehydrogenase: AFIC_000621.
- L-Serine <=> Pyruvate. L-Serine <=> Pyruvate + Ammonia (R00220, EC 4.3.1.19). Catalysed by threonine dehydratase: AFIC_001087.
- 3-Aminopropanal <=> beta-Alanine. 3-Aminopropanal + NAD+ + H2O <=> beta-Alanine + NADH + H+ (R00904, EC 1.2.1.3). Catalysed by aldehyde dehydrogenase (NAD+): AFIC_000845.
- 8-Amino-7-(carboxyamino)nonanoate <=> Dethiobiotin. 8-Amino-7-(carboxyamino)nonanoate + ATP <=> Dethiobiotin + ADP + Orthophosphate (R12934, EC 6.3.3.3). Catalysed by dethiobiotin synthetase: bioD.
- L-Histidine <=> Hercynine. L-Histidine + 3 S-Adenosyl-L-methionine + H+ <=> Hercynine + 3 S-Adenosyl-L-homocysteine (R01169, EC 2.1.1.44). Catalysed by L-histidine Nalpha-methyltransferase: egtD (AFIC_001193).
- UDP-2-acetamido-2-deoxy-alpha-D-ribo-hex-3-uluronate <=> UDP-2-acetamido-3-amino-2,3-dideoxy-alpha-D-glucuronate. UDP-2-acetamido-2-deoxy-alpha-D-ribo-hex-3-uluronate + L-Glutamate <=> UDP-2-acetamido-3-amino-2,3-dideoxy-alpha-D-glucuronate + 2-Oxoglutarate (R10141, EC 2.6.1.98). Catalysed by UDP-2-acetamido-2-deoxy-ribo-hexuluronate aminotransferase: AFIC_001080.
- 1D-myo-Inositol 3-phosphate <=> myo-Inositol. 1D-myo-Inositol 3-phosphate + H2O <=> myo-Inositol + Orthophosphate (R01187, EC 3.1.3.25). Catalysed by myo-inositol-1(or 4)-monophosphatase: AFIC_002787, AFIC_002841.
- UDP-alpha-D-galactose <=> UDP-glucose. UDP-glucose <=> UDP-alpha-D-galactose (R00291, EC 5.1.3.2). Catalysed by UDP-glucose 4-epimerase: galE (AFIC_001069).
- 2-Oxo-2,3-dihydrofuran-5-acetate <=> 3-Oxoadipate. 2-Oxo-2,3-dihydrofuran-5-acetate + H2O <=> 3-Oxoadipate (R02991, EC 3.1.1.24). Catalysed by 3-oxoadipate enol-lactonase: pcaD (AFIC_001222).
- 1-Acyl-sn-glycerol 3-phosphate <=> Phosphatidate. Phosphatidate + CoA <=> 1-Acyl-sn-glycerol 3-phosphate + Acyl-CoA (R02241, EC 2.3.1.51). Catalysed by 1-acyl-sn-glycerol-3-phosphate acyltransferase: AFIC_000686.
- 2,5-Dioxopentanoate <=> 2-Oxoglutarate. 2,5-Dioxopentanoate + NADP+ + H2O <=> 2-Oxoglutarate + NADPH + H+ (R00264, EC 1.2.1.3). Catalysed by aldehyde dehydrogenase (NAD+): AFIC_000845.
- 3-(Methylthio)propanoyl-CoA <=> 3-(Methylthio)acryloyl-CoA. 3-(Methylthio)propanoyl-CoA + Acceptor <=> 3-(Methylthio)acryloyl-CoA + Reduced acceptor (R11130, EC 1.3.99.41). Catalysed by 3-(methylsulfanyl)propanoyl-CoA dehydrogenase: AFIC_002288.
- Prephenate <=> Phenylpyruvate. Prephenate <=> Phenylpyruvate + H2O + CO2 (R01373, EC 4.2.1.51). Catalysed by prephenate dehydratase: AFIC_000574.
- Phenylpyruvate <=> L-Phenylalanine. L-Phenylalanine + 2-Oxoglutarate <=> Phenylpyruvate + L-Glutamate (R00694, EC 2.6.1.1, 2.6.1.9). Catalysed by aspartate aminotransferase: AFIC_002710; histidinol-phosphate aminotransferase: hisC.
- Prephenate <=> 3-(4-Hydroxyphenyl)pyruvate. Prephenate + NAD+ <=> 3-(4-Hydroxyphenyl)pyruvate + CO2 + NADH + H+ (R01728, EC 1.3.1.12). Catalysed by cyclohexadieny/prephenate dehydrogenase: AFIC_000689.
- Succinate semialdehyde <=> Succinate. Succinate semialdehyde + NAD+ + H2O <=> Succinate + NADH + H+ (R00713, EC 1.2.1.16). Catalysed by succinate-semialdehyde dehydrogenase / glutarate-semialdehyde dehydrogenase: AFIC_002470.
- Succinate semialdehyde <=> Succinate. Succinate semialdehyde + NADP+ + H2O <=> Succinate + NADPH + H+ (R00714, EC 1.2.1.16, 1.2.1.79). Catalysed by succinate-semialdehyde dehydrogenase / glutarate-semialdehyde dehydrogenase: AFIC_002470.
- L-Arogenate <=> L-Tyrosine. L-Arogenate + NAD+ <=> L-Tyrosine + CO2 + NADH + H+ (R00732, EC 1.3.1.43). Catalysed by cyclohexadieny/prephenate dehydrogenase: AFIC_000689.
- L-Arogenate <=> L-Phenylalanine. L-Arogenate <=> L-Phenylalanine + H2O + CO2 (R00691, EC 4.2.1.51). Catalysed by prephenate dehydratase: AFIC_000574.
- L-Ornithine <=> Putrescine. L-Ornithine <=> Putrescine + CO2 (R00670, EC 4.1.1.17). Catalysed by ornithine decarboxylase: AFIC_000725.
- Nitrate <=> Nitrite. Nitrate + Hydroquinone <=> Nitrite + Quinone + H2O (R09497, EC 1.7.5.1). Catalysed by nitrate reductase / nitrite oxidoreductase, alpha subunit: AFIC_000780; nitrate reductase / nitrite oxidoreductase, beta subunit: narH; nitrate reductase gamma subunit: narI.
- Thiosulfate <=> Tetrathionate. 2 Thiosulfate + 2 Ferricytochrome c <=> Tetrathionate + 2 Ferrocytochrome c (R00029, EC 1.8.2.2). Catalysed by thiosulfate dehydrogenase: AFIC_001858.
- Hexadecanoic acid <=> Palmitoyl-CoA. ATP + Hexadecanoic acid + CoA <=> AMP + Palmitoyl-CoA + Diphosphate (R01280, EC 6.2.1.3). Catalysed by long-chain-fatty-acid---CoA ligase: AFIC_000624, AFIC_000923, AFIC_002492.
- Ubiquinone + NADH + H+ => Ubiquinol + NAD+. Ubiquinone + NADH + H+ + 4 H+ <=> Ubiquinol + NAD+ + 4 H+ (R11945, EC 7.1.1.2). Catalysed by NADH-quinone oxidoreductase subunit A: AFIC_001547; NADH-quinone oxidoreductase subunit B: AFIC_001548; NADH-quinone oxidoreductase subunit C: AFIC_001549; NADH-quinone oxidoreductase subunit D: AFIC_001551; NADH-quinone oxidoreductase subunit E: nuoE (AFIC_001552); NADH-quinone oxidoreductase subunit F: AFIC_001455, nuoF (AFIC_001554); NADH-quinone oxidoreductase subunit G: nuoG (AFIC_001555); NADH-quinone oxidoreductase subunit H: nuoH (AFIC_001556); NADH-quinone oxidoreductase subunit I: nuoI (AFIC_001557); NADH-quinone oxidoreductase subunit J: AFIC_001558; NADH-quinone oxidoreductase subunit K: nuoK (AFIC_001559); NADH-quinone oxidoreductase subunit L: nuoL (AFIC_001560); NADH-quinone oxidoreductase subunit M: AFIC_001561; NADH-quinone oxidoreductase subunit N: nuoN (AFIC_001562).
- D-Ribose 5-phosphate <=> 5-Phospho-alpha-D-ribose 1-diphosphate. ATP + D-Ribose 5-phosphate <=> AMP + 5-Phospho-alpha-D-ribose 1-diphosphate (R01049, EC 2.7.6.1). Catalysed by ribose-phosphate pyrophosphokinase: AFIC_002739.
- Thiosulfate <=> Sulfate. Thiosulfate + 5 H2O + 8 Ferricytochrome c <=> 2 Sulfate + 8 Ferrocytochrome c + 10 H+ (R10151). Catalysed by L-cysteine S-thiosulfotransferase: soxA (AFIC_002255); L-cysteine S-thiosulfotransferase: soxX (AFIC_002258); S-sulfosulfanyl-L-cysteine sulfohydrolase: soxB (AFIC_002253); sulfane dehydrogenase subunit SoxC: soxC (AFIC_002260), soxC (AFIC_002868), soxC (AFIC_002870); sulfur-oxidizing protein SoxY: soxY (AFIC_002257); sulfur-oxidizing protein SoxZ: soxZ (AFIC_002256), soxZ (AFIC_002263); S-disulfanyl-L-cysteine oxidoreductase SoxD: AFIC_002259, AFIC_002867, AFIC_002869.
- 2-Oxoadipate <=> Glutaryl-CoA. 2-Oxoadipate + CoA + NAD+ <=> Glutaryl-CoA + CO2 + NADH + H+ (R01933, EC 1.2.1.-). Catalysed by dihydrolipoyl dehydrogenase: lpdA; 2-oxoglutarate dehydrogenase E2 component (dihydrolipoamide succinyltransferase): odhB.
- Malonyl-[acyl-carrier protein] + Hexadecanoyl-[acp] <=> 3-Oxostearoyl-[acp]. Hexadecanoyl-[acp] + Malonyl-[acyl-carrier protein] <=> 3-Oxostearoyl-[acp] + Acyl-carrier protein + CO2 (R07762, EC 2.3.1.179, 2.3.1.41). Catalysed by 3-oxoacyl-[acyl-carrier-protein] synthase I: fabB; 3-oxoacyl-[acyl-carrier-protein] synthase II: fabF, AFIC_001978, AFIC_001979.
- 3-Oxostearoyl-[acp] <=> (3R)-3-Hydroxyoctadecanoyl-[acyl-carrier protein]. 3-Oxostearoyl-[acp] + NADPH + H+ <=> (3R)-3-Hydroxyoctadecanoyl-[acyl-carrier protein] + NADP+ (R07763, EC 1.1.1.100). Catalysed by 3-oxoacyl-[acyl-carrier protein] reductase: fabG, AFIC_002522.
- (3R)-3-Hydroxyoctadecanoyl-[acyl-carrier protein] <=> (2E)-Octadecenoyl-[acp]. (3R)-3-Hydroxyoctadecanoyl-[acyl-carrier protein] <=> (2E)-Octadecenoyl-[acp] + H2O (R07764, EC 2.3.1.-, 4.2.1.-). Catalysed by 3-hydroxyacyl-[acyl-carrier-protein] dehydratase: fabZ, AFIC_001977.
- (2E)-Octadecenoyl-[acp] <=> Octadecanoyl-[acyl-carrier protein]. (2E)-Octadecenoyl-[acp] + NADH + H+ <=> Octadecanoyl-[acyl-carrier protein] + NAD+ (R07765, EC 1.3.1.9). Catalysed by enoyl-[acyl-carrier protein] reductase I: fabI.
- Retinol <=> Retinal. Retinol + NAD+ <=> Retinal + NADH + H+ (R02124, EC 1.1.1.1). Catalysed by alcohol dehydrogenase: AFIC_001980; S-(hydroxymethyl)glutathione dehydrogenase / alcohol dehydrogenase: AFIC_001376; alcohol dehydrogenase, propanol-preferring: AFIC_001904.
- CoA <=> Acyl-carrier protein. CoA + Apo-[acyl-carrier protein] <=> Adenosine 3',5'-bisphosphate + Acyl-carrier protein (R01625, EC 2.7.8.7). Catalysed by holo-[acyl-carrier protein] synthase: acpS (AFIC_001471).
- Pantetheine 4'-phosphate <=> Dephospho-CoA. Dephospho-CoA + H2O <=> Pantetheine 4'-phosphate + AMP (R03036, EC 3.6.1.9). Catalysed by nucleoside triphosphate diphosphatase: mazG (AFIC_001743).
- Acetyl-CoA <=> Malonyl-CoA. Malonyl-CoA <=> Acetyl-CoA + CO2 (R00233, EC 4.1.1.9). Catalysed by malonyl-CoA decarboxylase: AFIC_000008.
- Acetoacetyl-CoA <=> Acetoacetate. Succinyl-CoA + Acetoacetate <=> Succinate + Acetoacetyl-CoA (R00410, EC 2.8.3.5). Catalysed by 3-oxoacid CoA-transferase subunit A: AFIC_000858; 3-oxoacid CoA-transferase subunit B: AFIC_000859.
- Acetoacetyl-CoA <=> (S)-3-Hydroxybutanoyl-CoA. (S)-3-Hydroxybutanoyl-CoA + NADP+ <=> Acetoacetyl-CoA + NADPH + H+ (R01976, EC 1.1.1.157). Catalysed by 3-hydroxybutyryl-CoA dehydrogenase: AFIC_000673, AFIC_002505.
- (S)-3-Hydroxybutanoyl-CoA <=> (R)-3-Hydroxybutanoyl-CoA (R03276, EC 5.1.2.3). Catalysed by 3-hydroxyacyl-CoA dehydrogenase / enoyl-CoA hydratase / 3-hydroxybutyryl-CoA epimerase: AFIC_000947.
- (R)-3-Hydroxybutanoyl-CoA <=> Poly-beta-hydroxybutyrate. n (R)-3-Hydroxybutanoyl-CoA <=> Poly-beta-hydroxybutyrate + n CoA (R04254, EC 2.3.1.304). Catalysed by poly[(R)-3-hydroxyalkanoate] polymerase subunit PhaC: phaC (AFIC_001815).
- Poly-beta-hydroxybutyrate <=> (R)-3-((R)-3-Hydroxybutanoyloxy)butanoate. Poly-beta-hydroxybutyrate + H2O <=> Poly[(R)-3-hydroxybutanoate]x + (R)-3-((R)-3-Hydroxybutanoyloxy)butanoate (R05118, EC 3.1.1.75). Catalysed by poly(3-hydroxybutyrate) depolymerase: phaZ (AFIC_000344).
- 3-Oxopropanoate <=> beta-Alanine. L-Alanine + 3-Oxopropanoate <=> Pyruvate + beta-Alanine (R00907, EC 2.6.1.18). Catalysed by beta-alanine--pyruvate transaminase: AFIC_002764.
- Propanoyl-CoA <=> Propanoyl phosphate. Propanoyl-CoA + Orthophosphate <=> Propanoyl phosphate + CoA (R00921, EC 2.3.1.8). Catalysed by phosphate acetyltransferase: AFIC_002219.
- Methylmalonate <=> (R)-Methylmalonyl-CoA. Methylmalonate + CoA + ATP <=> (R)-Methylmalonyl-CoA + AMP + Diphosphate (R03383, EC 6.2.1.-). Catalysed by malonyl-CoA/methylmalonyl-CoA synthetase: AFIC_000291.
- Propanoyl-CoA <=> 2-Methylacetoacetyl-CoA. Propanoyl-CoA + Acetyl-CoA <=> CoA + 2-Methylacetoacetyl-CoA (R00927, EC 2.3.1.16). Catalysed by acetyl-CoA acyltransferase: AFIC_000568.
- 2,5-Dichloro-4-oxohex-2-enedioate <=> 2,5-Dichloro-carboxymethylenebut-2-en-4-olide. 2,5-Dichloro-carboxymethylenebut-2-en-4-olide + H2O <=> 2,5-Dichloro-4-oxohex-2-enedioate (R06835, EC 3.1.1.45). Catalysed by carboxymethylenebutenolidase: AFIC_002458.
- L-Glutamate <=> L-Glutamine. L-Glutamine + H2O <=> L-Glutamate + Ammonia (R00256, EC 3.5.1.2, 6.3.5.5). Catalysed by carbamoyl-phosphate synthase large subunit: carB; carbamoyl-phosphate synthase small subunit: carA; phosphoribosylformylglycinamidine synthase subunit PurQ / glutaminase: purQ.
- L-Glutamate <=> D-Glutamate (R00260, EC 5.1.1.3). Catalysed by glutamate racemase: murI (AFIC_001198).
- 2-Oxoglutarate <=> L-Glutamate. 2 L-Glutamate + NADP+ <=> L-Glutamine + 2-Oxoglutarate + NADPH + H+ (R00114, EC 1.4.1.13). Catalysed by glutamate synthase (NADPH) large chain: gltB; glutamate synthase (NADPH) small chain: AFIC_000742.
- Glyoxylate <=> 2-Hydroxy-3-oxopropanoate. 2 Glyoxylate <=> 2-Hydroxy-3-oxopropanoate + CO2 (R00013, EC 4.1.1.47). Catalysed by tartronate-semialdehyde synthase: gcl (AFIC_002043).
- (4R)-4-Hydroxy-2-oxoglutarate <=> L-erythro-4-Hydroxyglutamate. L-erythro-4-Hydroxyglutamate + 2-Oxoglutarate <=> (4R)-4-Hydroxy-2-oxoglutarate + L-Glutamate (R05052, EC 2.6.1.1). Catalysed by aspartate aminotransferase: AFIC_002710.
- (4R)-4-Hydroxy-2-oxoglutarate <=> L-erythro-4-Hydroxyglutamate. D-Aspartate + (4R)-4-Hydroxy-2-oxoglutarate <=> Oxaloacetate + L-erythro-4-Hydroxyglutamate (R05053, EC 2.6.1.21). Catalysed by D-alanine transaminase: AFIC_001746.
- Glyoxylate <=> Glycolate. Glycolate + Acceptor <=> Glyoxylate + Reduced acceptor (R00476, EC 1.1.99.14). Catalysed by glycolate dehydrogenase FAD-linked subunit: AFIC_002812; glycolate dehydrogenase FAD-binding subunit: AFIC_002811; glycolate dehydrogenase iron-sulfur subunit: glcF.
- L-Serine + Glyoxylate <=> Glycine + Hydroxypyruvate. L-Serine + Pyruvate <=> Hydroxypyruvate + L-Alanine (R00585, EC 2.6.1.51). Catalysed by alanine-glyoxylate transaminase / serine-glyoxylate transaminase / serine-pyruvate transaminase: AFIC_000660, AFIC_002172, AFIC_002519.
- Hydroxypyruvate <=> 2-Hydroxy-3-oxopropanoate (R01394, EC 5.3.1.22). Catalysed by hydroxypyruvate isomerase: hyi (AFIC_002042).
- D-Threonine <=> Glycine. D-Threonine <=> Glycine + Acetaldehyde (R08195, EC 4.1.2.42). Catalysed by D-threonine aldolase: AFIC_002179.
- alpha-Aminopropiononitrile <=> Alanine. alpha-Aminopropiononitrile + 2 H2O <=> Alanine + Ammonia (R03542, EC 3.5.5.1). Catalysed by nitrilase: AFIC_000663.
- gamma-Amino-gamma-cyanobutanoate <=> Glutamate. gamma-Amino-gamma-cyanobutanoate + 2 H2O <=> Glutamate + Ammonia (R01887, EC 3.5.5.1). Catalysed by nitrilase: AFIC_000663.
- Pyruvate <=> (S)-Lactate. (S)-Lactate + 2 Ferricytochrome c <=> Pyruvate + 2 Ferrocytochrome c + 2 H+ (R00196, EC 1.1.2.3). Catalysed by L-lactate dehydrogenase (cytochrome): lldD (AFIC_002520), AFIC_002555.
- Acetate <=> Acetyl-CoA. ATP + Acetate + CoA <=> ADP + Acetyl-CoA + Orthophosphate (R00229, EC 6.2.1.13). Catalysed by acetate---CoA ligase (ADP-forming): AFIC_002500.
- Acetate <=> Acetyl adenylate. ATP + Acetate <=> Diphosphate + Acetyl adenylate (R00316, EC 6.2.1.1). Catalysed by acetyl-CoA synthetase: acs.
- Acetyl adenylate <=> Acetyl-CoA. Acetyl adenylate + CoA <=> AMP + Acetyl-CoA (R00236, EC 6.2.1.1). Catalysed by acetyl-CoA synthetase: acs.
- Acetaldehyde <=> Acetate. Acetaldehyde + NAD+ + H2O <=> Acetate + NADH + H+ (R00710, EC 1.2.1.3). Catalysed by aldehyde dehydrogenase (NAD+): AFIC_000845.
- alpha-D-Ribose 1,2-cyclic phosphate 5-phosphate <=> D-Ribose 1,5-bisphosphate. alpha-D-Ribose 1,2-cyclic phosphate 5-phosphate + H2O <=> D-Ribose 1,5-bisphosphate (R10205, EC 3.1.4.55). Catalysed by phosphoribosyl 1,2-cyclic phosphate phosphodiesterase: AFIC_001740.
- Pyruvate <=> (R)-Lactate. (R)-Lactate + 2 Ferricytochrome c <=> Pyruvate + 2 Ferrocytochrome c + 2 H+ (R00197, EC 1.1.2.4). Catalysed by D-lactate dehydrogenase (cytochrome): AFIC_000990.
- Acetyl phosphate <=> Acetate. Acetyl phosphate + H2O <=> Acetate + Orthophosphate (R00317, EC 3.6.1.7). Catalysed by acylphosphatase: AFIC_001382.
- Pyruvate <=> Acetyl-CoA. Pyruvate + CoA + NAD+ <=> Acetyl-CoA + CO2 + NADH + H+ (R00209, EC 1.2.1.104). Catalysed by pyruvate dehydrogenase E1 component subunit alpha: pdhA (AFIC_001620); pyruvate dehydrogenase E1 component subunit beta: AFIC_001621; dihydrolipoyl dehydrogenase: lpdA; pyruvate dehydrogenase E2 component (dihydrolipoyllysine-residue acetyltransferase): AFIC_001622.
- Pyruvate <=> (R)-Lactate. (R)-Lactate + NAD+ <=> Pyruvate + NADH + H+ (R00704, EC 1.1.1.28). Catalysed by D-lactate dehydrogenase (quinone): dld (AFIC_002552).
- Pyruvate <=> L-Cysteine. L-Cysteine + H2O <=> Hydrogen sulfide + Pyruvate + Ammonia (R00782, EC 4.4.1.13). Catalysed by cysteine-S-conjugate beta-lyase: metC.
- L-Cystine <=> Thiocysteine. L-Cystine + H2O <=> Pyruvate + Ammonia + Thiocysteine (R02408, EC 4.4.1.13). Catalysed by cysteine-S-conjugate beta-lyase: metC.
- L-Cysteate <=> 3-Sulfopyruvate. L-Cysteate + 2-Oxoglutarate <=> 3-Sulfopyruvate + L-Glutamate (R02433, EC 2.6.1.1). Catalysed by aspartate aminotransferase: AFIC_002710.
- Pyruvate <=> D-Alanine. D-Alanine + 2-Oxoglutarate <=> Pyruvate + D-Glutamate (R01148, EC 2.6.1.21). Catalysed by D-alanine transaminase: AFIC_001746.
- D-Alanine <=> D-Alanyl-D-alanine. ATP + 2 D-Alanine <=> ADP + Orthophosphate + D-Alanyl-D-alanine (R01150, EC 6.3.2.4). Catalysed by D-alanine-D-alanine ligase: AFIC_000970.
- Pyruvate <=> D-Alanine. D-Amino acid + Pyruvate <=> 2-Oxo acid + D-Alanine (R01344, EC 2.6.1.21). Catalysed by D-alanine transaminase: AFIC_001746.
- Pyruvate <=> Mercaptopyruvate. Mercaptopyruvate + Thioredoxin <=> Hydrogen sulfide + Pyruvate + Thioredoxin disulfide (R03105, EC 2.8.1.2). Catalysed by thiosulfate/3-mercaptopyruvate sulfurtransferase: sseA (AFIC_002450).
- 3-Sulfinylpyruvate <=> 3-Sulfino-L-alanine. 3-Sulfino-L-alanine + 2-Oxoglutarate <=> 3-Sulfinylpyruvate + L-Glutamate (R02619, EC 2.6.1.1). Catalysed by aspartate aminotransferase: AFIC_002710.
- L-Cysteine + [Enzyme]-cysteine <=> [Enzyme]-S-sulfanylcysteine. [Enzyme]-cysteine + L-Cysteine <=> [Enzyme]-S-sulfanylcysteine + L-Alanine (R07460, EC 2.8.1.7). Catalysed by cysteine desulfurase: AFIC_001829.
- Sulfoacetaldehyde <=> Acetyl phosphate. Sulfoacetaldehyde + Orthophosphate <=> Acetyl phosphate + Sulfite (R05651, EC 2.3.3.15). Catalysed by sulfoacetaldehyde acetyltransferase: xsc (AFIC_002217).
- Pyruvate <=> (R)-Lactate. (R)-Lactate + Quinone <=> Pyruvate + Hydroquinone (R11591, EC 1.1.5.12). Catalysed by D-lactate dehydrogenase (quinone): dld.
- Mercaptopyruvate <=> L-Cysteine. L-Cysteine + 2-Oxoglutarate <=> Mercaptopyruvate + Glutamate (R00896, EC 2.6.1.1). Catalysed by aspartate aminotransferase: AFIC_002710.
- Phosphoenolpyruvate <=> Pyruvate. Nucleoside triphosphate + Pyruvate <=> NDP + Phosphoenolpyruvate (R02320, EC 2.7.1.40). Catalysed by pyruvate kinase: pyk.
- Oxaloacetate <=> L-Aspartate. L-Aspartate + H2O + Oxygen <=> Oxaloacetate + Ammonia + Hydrogen peroxide (R00357, EC 1.4.3.16). Catalysed by L-aspartate oxidase: AFIC_002344.
- Glyoxylate <=> Glycolate. Glycolate + NAD+ <=> Glyoxylate + NADH + H+ (R00717, EC 1.1.1.26). Catalysed by glyoxylate reductase: AFIC_000043.
- 2-Oxoglutarate <=> Succinyl-CoA. 2-Oxoglutarate + CoA + NAD+ <=> Succinyl-CoA + CO2 + NADH + H+ (R08549, EC 1.2.1.105). Catalysed by 2-oxoglutarate dehydrogenase E1 component: AFIC_003065; dihydrolipoyl dehydrogenase: lpdA; 2-oxoglutarate dehydrogenase E2 component (dihydrolipoamide succinyltransferase): odhB.
- D-Glutamate <=> D-Glutamine. D-Glutamine + H2O <=> D-Glutamate + Ammonia (R01579, EC 3.5.1.2). Catalysed by phosphoribosylformylglycinamidine synthase subunit PurQ / glutaminase: purQ.
